Methane metabolism in Escherichia coli KTE81
Subsystem of AGORA2 Escherichia coli KTE81, a genome-scale metabolic model of Escherichia coli KTE81, version 2.01. It holds 5 reactions and 6 genes.

1. 6-phospho-3-hexuloisomerase, EC 5.3.1.27
   D-arabino-6-Phospho-hex-3-ulose <=> D-Fructose 6-phosphate  (cytosol)
   Genes: WP_001149591.1 or A1UY_RS01705

2. alpha,beta-Dihydroxyethyl-TPP:formaldehyde glycolaldehydetransferase
   alpha,beta-Dihydroxyethyl-ThDP + formaldehyde <=> glycerone + H+ + Thiamine diphosphate  (cytosol)
   Genes: WP_000006797.1

3. D-Xylulose-5-phosphate:formaldehyde glycolaldehydetransferase
   formaldehyde + D-xylulose 5-phosphate(2-) <=> glycerone + Glyceraldehyde 3-phosphate  (cytosol)
   Genes: WP_000006797.1

4. formaldehyde dehydrogenase, EC 1.1.1, 1.1.1.284
   hydroxymethylglutathione + NAD+ <=> S-formylglutathionate(1-) + H+ + NADH  (cytosol)
   Genes: WP_000842100.1 or A1UY_RS16760

5. S-(hydroxymethyl)glutathione:NADP+ oxidoreductase, EC 1.1.1.284
   S-(hydroxymethyl)glutathione(1-) + NADP+ <=> S-formylglutathionate(1-) + H+ + NADPH  (cytosol)
   Genes: WP_000646173.1 or (A1UY_RS16760 or WP_000842100.1)

Genes: WP_001149591.1, A1UY_RS01705, WP_000006797.1, WP_000842100.1, A1UY_RS16760, WP_000646173.1